Purine metabolism in [Clostridium] sp. CAG:343 (metagenomic species pangenome msp_0586)
Subsystem of Gut microbiome atlas model msp_0586, a genome-scale metabolic model of [Clostridium] sp. CAG:343 (metagenomic species pangenome msp_0586). It holds 56 reactions.
The model file names no subsystems; reactions are grouped by the subsystem or pathway that their identifiers have in BiGG, VMH, KEGG or MetaCyc, so a group may be only a fragment of its pathway.

1. ATP phosphohydrolase (protein-secreting), EC 3.6.1.3, 3.6.1.5, 3.6.1.8, 3.6.1.15, 3.6.3.1, 3.6.3.2, 3.6.3.3, 3.6.3.4, 3.6.3.5, 3.6.3.6, 3.6.3.7, 3.6.3.8, 3.6.3.9, 3.6.3.10, 3.6.3.11, 3.6.3.12, 3.6.3.14, 3.6.3.15, 3.6.3.16, 3.6.3.17, 3.6.3.18, 3.6.3.19, 3.6.3.20, 3.6.3.21, 3.6.3.22, 3.6.3.23, 3.6.3.24, 3.6.3.25, 3.6.3.26, 3.6.3.27, 3.6.3.28, 3.6.3.29, 3.6.3.30, 3.6.3.31, 3.6.3.32, 3.6.3.33, 3.6.3.34, 3.6.3.35, 3.6.3.36, 3.6.3.37, 3.6.3.38, 3.6.3.39, 3.6.3.40, 3.6.3.41, 3.6.3.42, 3.6.3.43, 3.6.3.44, 3.6.3.46, 3.6.3.47, 3.6.3.48, 3.6.3.49, 3.6.3.50, 3.6.3.51, 3.6.3.52, 3.6.3.53, 3.6.4.1, 3.6.4.2, 3.6.4.3, 3.6.4.4, 3.6.4.5, 3.6.4.6, 3.6.4.7, 3.6.4.8, 3.6.4.9, 3.6.4.10, 3.6.4.11, 3.6.1.-
   H2O + ATP → ADP + Phosphate + H+  (cytosol)

2. ATP pyrophosphohydrolase, EC 3.6.1.8
   H2O + ATP → PPi + AMP  (cytosol)

3. ATP pyrophosphate-lyase (cyclizing), EC 4.6.1.1
   ATP → PPi + cAMP  (cytosol)

4. ATP:AMP phosphotransferase, EC 2.7.4.3
   ATP + AMP ⇌ 2 ADP  (cytosol)

5. AMP phosphoribohydrolase, EC 3.2.2.4
   H2O + AMP ⇌ ribose-5-phosphate + Adenine  (cytosol)

6. AMP:pyrophosphate phosphoribosyltransferase, EC 2.4.2.7, 2.4.2.8
   PRPP + Adenine → PPi + AMP  (cytosol)

7. Adenosine ribohydrolase, EC 3.2.2.1, 3.2.2.7, 3.2.2.8
   H2O + Adenosine ⇌ D-Ribose + Adenine  (cytosol)

8. Guanosine ribohydrolase, EC 3.2.2.1, 3.2.2.8
   H2O + Guanosine ⇌ D-Ribose + Guanine  (cytosol)

9. Inosine ribohydrolase, EC 3.2.2.1, 3.2.2.2, 3.2.2.8
   H2O + Inosine ⇌ D-Ribose + HYXN  (cytosol)

10. Xanthosine ribohydrolase, EC 3.2.2.1, 3.2.2.8
   H2O + Xanthosine ⇌ D-Ribose + XAN  (cytosol)

11. XMP:pyrophosphate phosphoribosyltransferase, EC 2.4.2.22, 2.4.2.8
   PRPP + XAN → PPi + XMP  (cytosol)

12. IMP:NAD+ oxidoreductase, EC 1.1.1.205
   H2O + NAD + IMP ⇌ NADH + H+ + XMP  (cytosol)

13. Xanthosine-5'-phosphate:ammonia ligase (AMP-forming), EC 6.3.4.1, 6.3.5.2
   ATP + NH3 + XMP ⇌ PPi + AMP + H+ + GMP  (cytosol)

14. ATP:(d)GMP phosphotransferase, EC 2.7.4.8
   ATP + GMP ⇌ ADP + GDP  (cytosol)

15. Guanosine 5'-monophosphate phosphohydrolase, EC 3.1.3.5, 3.1.3.5
   H2O + GMP → Phosphate + H+ + Guanosine  (cytosol)

16. Xanthosine-5'-phosphate:L-glutamine amido-ligase (AMP-forming), EC 6.3.5.2
   H2O + ATP + L-Glutamine + XMP → PPi + AMP + L-Glutamate + H+ + GMP  (cytosol)

17. Xanthosine 5'-phosphate phosphohydrolase, EC 3.1.3.5, 3.1.3.5
   H2O + XMP → Phosphate + H+ + Xanthosine  (cytosol)

18. IMP:pyrophosphate phosphoribosyltransferase, EC 2.4.2.8
   PRPP + HYXN → PPi + IMP  (cytosol)

19. Inosine 5'-monophosphate phosphohydrolase, EC 3.1.3.5, 3.1.3.5
   H2O + IMP → Phosphate + H+ + Inosine  (cytosol)

20. IMP:L-aspartate ligase (GDP-forming), EC 6.3.4.4
   GTP + L-Aspartate + IMP ⇌ Phosphate + GDP + 2 H+ + Adenylosuccinate  (cytosol)

21. Deoxyinosine:orthophosphate ribosyltransferase, EC 2.4.2.1, 2.4.2.4
   Phosphate + H+ + Deoxyinosine ⇌ HYXN + deoxyribose-1-phosphate  (cytosol)

22. Deoxyguanosine:orthophosphate ribosyltransferase, EC 2.4.2.1, 2.4.2.4
   Phosphate + H+ + Deoxyguanosine ⇌ Guanine + deoxyribose-1-phosphate  (cytosol)

23. GMP:pyrophosphate phosphoribosyltransferase, EC 2.4.2.7, 2.4.2.8, 2.4.2.22
   PRPP + Guanine → PPi + GMP  (cytosol)

24. Guanine aminohydrolase, EC 3.5.4.3
   H2O + H+ + Guanine → NH3 + XAN  (cytosol)

25. Adenosine 5'-monophosphate phosphohydrolase, EC 3.1.3.5, 3.1.3.5
   H2O + AMP → Phosphate + H+ + Adenosine  (cytosol)

26. Adenosine aminohydrolase, EC 3.5.4.4
   H2O + H+ + Adenosine → NH3 + Inosine  (cytosol)

27. P1,P4-Bis(5'-adenosyl) tetraphosphate nucleotidohydrolase, EC 3.6.1.17
   H2O + AppppA → ATP + AMP  (cytosol)

28. P1,P3-Bis(5'-adenosyl) triphosphate adenylohydrolase, EC 3.6.1.29
   H2O + ApppA → ADP + AMP  (cytosol)

29. Guanosine-3',5'-bis(diphosphate) 3'-pyrophosphohydrolase, EC 3.1.7.2
   H2O + Guanosine 3',5'-bis(diphosphate) → PPi + GDP  (cytosol)

30. Guanosine 5'-triphosphate pyrophosphohydrolase, EC 3.6.1.8, 3.6.1.19
   H2O + GTP → PPi + GMP  (cytosol)

31. ATP:GTP 3'-pyrophosphotransferase, EC 2.7.6.5
   ATP + GTP → AMP + Guanosine 5'-triphosphate,3'-diphosphate  (cytosol)

32. GTP:pyruvate O2-phosphotransferase, EC 2.7.1.40
   GDP + Phosphoenolpyruvate → Pyruvate + GTP  (cytosol)

33. GTP pyrophosphate-lyase (cyclizing), EC 4.6.1.1, 4.6.1.2
   GTP → PPi + cGMP  (cytosol)

34. 3'-Phosphoadenylylsulfate nucleotidohydrolase, EC 3.6.1.9, 3.6.2.2
   H2O + 3-phosphoadenylylsulfate → Adenosine 3-5-bisphosphate + Sulfate + H+  (cytosol)

35. Inosine 5'-triphosphate pyrophosphohydrolase, EC 3.6.1.8, 3.6.1.19
   H2O + ITP → PPi + IMP  (cytosol)

36. 5-Phosphoribosylamine:pyrophosphate phosphoribosyltransferase, EC 2.4.2.14
   H2O + L-Glutamine + PRPP → PPi + L-Glutamate + 5-Phosphoribosylamine  (cytosol)

37. 5-Phospho-D-ribosylamine:glycine ligase (ADP-forming), EC 6.3.4.13
   ATP + Glycine + 5-Phosphoribosylamine → ADP + Phosphate + H+ + GAR  (cytosol)

38. P1,P4-Bis(5'-nucleosyl)-tetraphosphate nucleotidohydrolase, EC 3.6.1.17
   H2O + GppppG → GTP + GMP  (cytosol)

39. Deoxyadenosine aminohydrolase, EC 3.5.4.4
   H2O + H+ + Deoxyadenosine → NH3 + Deoxyinosine  (cytosol)

40. P1,P4-Bis(5'-nucleosyl)-tetraphosphate nucleotidohydrolase, EC 3.6.1.17
   H2O + XppppX → XMP + XTP  (cytosol)

41. XTP pyrophosphohydrolase, EC 3.6.1.19
   H2O + XTP → PPi + XMP  (cytosol)

42. 2'-Deoxyinosine-5'-triphosphate pyrophosphohydrolase, EC 3.6.1.19
   H2O + dITP → PPi + dIMP  (cytosol)

43. 2',3'-Cyclic AMP 3'-nucleotidohydrolase, EC 3.1.4.16
   H2O + 2',3'-Cyclic AMP → 3'-AMP  (cytosol)

44. 3'-Adenosine monophosphate phosphohydrolase, EC 3.1.3.6
   H2O + 3'-AMP → Phosphate + H+ + Adenosine  (cytosol)

45. 5'-Phosphoribosylformylglycinamide:L-glutamine amido-ligase, EC 6.3.5.3
   H2O + ATP + L-Glutamine + N-Formyl-GAR → ADP + Phosphate + L-Glutamate + H+ + 5'-Phosphoribosylformylglycinamidine  (cytosol)

46. 2-(Formamido)-N1-(5-phosphoribosyl)acetamidine cyclo-ligase, EC 6.3.3.1
   ATP + 5'-Phosphoribosylformylglycinamidine ⇌ ADP + Phosphate + H+ + AIR  (cytosol)

47. 1-(5-Phosphoribosyl)-5-amino-4-carboxyimidazole:L-aspartate ligase, EC 6.3.2.6
   ATP + L-Aspartate + 5'-Phosphoribosyl-4-carboxy-5-aminoimidazole → ADP + Phosphate + 2 H+ + SAICAR  (cytosol)

48. 2',3'-Cyclic GMP 3'-nucleotidohydrolase, EC 3.1.4.16
   H2O + 2',3'-Cyclic GMP → Gp  (cytosol)

49. Guanosine 3'-phosphate phosphohydrolase, EC 3.1.3.6
   H2O + Gp → Phosphate + H+ + Guanosine  (cytosol)

50. Ribonucleotide reductase: GDP, EC 1.17.4.1
   GDP + trdrd → H2O + dGDP + trdox  (cytosol)

51. dATP:pyruvate O2-phosphotransferase, EC 2.7.1.40
   Phosphoenolpyruvate + dGDP → Pyruvate + dGTP  (cytosol)

52. 2'-Deoxyguanosine 5'-triphosphate pyrophosphohydrolase, EC 3.6.1.19
   H2O + dGTP → PPi + dGMP  (cytosol)

53. 2'-Deoxyguanosine 5'-monophosphate phosphohydrolase, EC 3.1.3.5, 3.1.3.5
   H2O + dGMP → Phosphate + H+ + Deoxyguanosine  (cytosol)

54. dGTP triphosphohydrolase, EC 3.1.5.1
   H+ + Deoxyguanosine + Triphosphate → H2O + dGTP  (cytosol)

55. ATP:(d)GMP phosphotransferase, EC 2.7.4.12, 2.7.4.8
   ATP + dGMP ⇌ ADP + dGDP  (cytosol)

56. Ribonucleotide reductase: GTP, EC 1.17.4.2
   GTP + trdrd → H2O + dGTP + trdox  (cytosol)